One subsystem of iCN718 strain model 470.1295, a genome-scale metabolic model of Acinetobacter baumannii strain 470.1295: 14 reactions and 15 genes.

1. Glutamine phosphoribosyldiphosphate amidotransferase, EC 2.4.2.14
   L-Glutamine + H2O + 5-Phospho-alpha-D-ribose 1-diphosphate → L-Glutamate + Diphosphate + 5-Phospho-beta-D-ribosylamine  (cytosol)
   Genes: ABAYE1280

2. Phosphoribosylamine---glycine ligase, EC 6.3.4.13
   ATP C10H12N5O13P3 + Glycine + 5-Phospho-beta-D-ribosylamine ⇌ ADP C10H12N5O10P2 + N1-(5-Phospho-D-ribosyl)glycinamide + 2 H+ + Phosphate  (cytosol)
   Genes: ABAYE1366

3. Phosphoribosylglycinamide formyltransferase, EC 2.1.2.2
   10-Formyltetrahydrofolate + N1-(5-Phospho-D-ribosyl)glycinamide → N2-Formyl-N1-(5-phospho-D-ribosyl)glycinamide + H+ + 5,6,7,8-Tetrahydrofolate  (cytosol)
   Genes: ABAYE0888 or ABAYE2179

4. Phosphoribosylformylglycinamidine synthase, EC 6.3.5.3
   ATP C10H12N5O13P3 + N2-Formyl-N1-(5-phospho-D-ribosyl)glycinamide + L-Glutamine + H2O → ADP C10H12N5O10P2 + 2-(Formamido)-N1-(5-phospho-D-ribosyl)acetamidine + L-Glutamate + H+ + Phosphate  (cytosol)
   Genes: ABAYE0912

5. Phosphoribosylformylglycinamidine cyclo-ligase, EC 6.3.3.1
   ATP C10H12N5O13P3 + 2-(Formamido)-N1-(5-phospho-D-ribosyl)acetamidine → ADP C10H12N5O10P2 + 5-amino-1-(5-phospho-D-ribosyl)imidazole + Phosphate  (cytosol)
   Genes: ABAYE0889

6. Phosphoribosylaminoimidazole carboxylase  ATP dependent
   5-amino-1-(5-phospho-D-ribosyl)imidazole + ATP C10H12N5O13P3 + CO2 + H2O → 5-amino-1-(5-phospho-D-ribosyl)imidazole-4-carboxylate + ADP C10H12N5O10P2 + 2 H+ + Phosphate  (cytosol)
   Genes: ABAYE3871 and ABAYE3872

7. Phosphoribosylaminoimidazolesuccinocarboxamide synthase, EC 6.3.2.6
   5-amino-1-(5-phospho-D-ribosyl)imidazole-4-carboxylate + L-Aspartate + ATP C10H12N5O13P3 ⇌ (S)-2-[5-Amino-1-(5-phospho-D-ribosyl)imidazole-4-carboxamido]succinate + ADP C10H12N5O10P2 + H+ + Phosphate  (cytosol)
   Genes: ABAYE0056

8. Adenylosuccinate lyase, EC 4.3.2.2
   (S)-2-[5-Amino-1-(5-phospho-D-ribosyl)imidazole-4-carboxamido]succinate ⇌ 5-Amino-1-(5-Phospho-D-ribosyl)imidazole-4-carboxamide + Fumarate  (cytosol)
   Genes: ABAYE1039

9. Phosphoribosylaminoimidazolecarboxamide formyltransferase, EC 2.1.2.3
   10-Formyltetrahydrofolate + 5-Amino-1-(5-Phospho-D-ribosyl)imidazole-4-carboxamide ⇌ 5-Formamido-1-(5-phospho-D-ribosyl)imidazole-4-carboxamide + 5,6,7,8-Tetrahydrofolate  (cytosol)
   Genes: ABAYE1367

10. IMP cyclohydrolase, EC 2.1.2.3, 3.5.4.10
   H2O + IMP ⇌ 5-Formamido-1-(5-phospho-D-ribosyl)imidazole-4-carboxamide  (cytosol)
   Genes: ABAYE1367

11. Adenylsuccinate lyase, EC 4.3.2.2
   N6-(1,2-Dicarboxyethyl)-AMP ⇌ AMP C10H12N5O7P + Fumarate  (cytosol)
   Genes: ABAYE1039

12. Adenylosuccinate synthase, EC 6.3.4.4
   L-Aspartate + GTP C10H12N5O14P3 + IMP → N6-(1,2-Dicarboxyethyl)-AMP + GDP C10H12N5O11P2 + 2 H+ + Phosphate  (cytosol)
   Genes: ABAYE2592

13. IMP dehydrogenase, EC 1.1.1.205
   H2O + IMP + NAD+ → H+ + NADH + Xanthosine 5'-phosphate  (cytosol)
   Genes: ABAYE0166

14. GMP synthase, EC 6.3.5.2
   ATP C10H12N5O13P3 + L-Glutamine + H2O + Xanthosine 5'-phosphate → AMP C10H12N5O7P + L-Glutamate + GMP C10H12N5O8P + 2 H+ + Diphosphate  (cytosol)
   Genes: ABAYE1456 or ABAYE3740

Subsystem: Purine metabolism (De novo)